One subsystem of bin_001 (David-Lee86/min-com-choc), a genome-scale metabolic model of an organism or community that the file does not name: 3 reactions and 4 genes.

1. ATP:sulfate adenylyltransferase
   H+ + sulfate + ATP → adenosine 5'-phosphosulfate + diphosphate  (cytosol)
   Genes: (bin_001_contig3_464886_466763_-) or (bin_001_contig3_466766_467584_-)

2. AMP,sulfite:thioredoxin-disulfide oxidoreductase (adenosine-5'-phosphosulfate-forming)
   adenosine 5'-phosphosulfate + a reduced thioredoxin → sulfite + AMP + an oxidized thioredoxin + 2 H+  (cytosol)
   Genes: bin_001_contig3_467602_468282_-

3. hydrogen-sulfide:NADP+ oxidoreductase
   sulfite + 3 NADPH + 5 H+ → hydrogen sulfide + 3 NADP+ + 3 H2O  (cytosol)
   Genes: bin_001_contig10_82349_84019_+

Subsystem: assimilatory sulfate reduction III